Metabolism of xenobiotics by cytochrome P450 in Gardnerella vaginalis
Subsystem of 2702.525 (emmamglass/bacterialvaginosis_interactions), a genome-scale metabolic model of Gardnerella vaginalis. It holds 20 reactions and 2 genes.
The model file names no subsystems; reactions are grouped by the subsystem or pathway that their identifiers have in BiGG, VMH, KEGG or MetaCyc, so a group may be only a fragment of its pathway.
Gene identifiers with a prefix, such as abs:AZOBR_p1130155, appear to be sequence matches in KEGG and can belong to other species.

reaction | equation | compartment | EC | gene rule | PMID
rxn16246_c: glutathione-S-transferase | GSH + 2,3-Epoxyaflatoxin B1 ⇌ Aflatoxin B1exo-8,9-epoxide-GSH | cytosol | 2.5.1.18 | abs:AZOBR_p1130155 | -
rxn04895_c: 1,1-Dichloroethylene-Epoxide:Glutathione S-(Chloroepoxyethyl)Transferase [2-(S-Glutathionyl)Acetyl-Chloride-Forming] | 2,2-Dichlorooxirane + GSH ⇌ 2-(S-Glutathionyl)acetyl chloride + Cl- + H+ | cytosol | 2.5.1.18 | abs:AZOBR_p1130155 | -
rxn04903_c: Trichloroethene:Glutathione S-(1,2-Dichlorovinyl)Transferase | TCE + GSH ⇌ DCVG + H+ + Cl- | cytosol | 2.5.1.18 | abs:AZOBR_p1130155 | -
rxn07181_c: 2-(S-Glutathionyl)Acetyl-Chloride:Glutathione 2-(S-Glutathionyl)Acetyltransferase | GSH + 2-(S-Glutathionyl)acetyl chloride ⇌ 2-(S-Glutathionyl)acetyl glutathione + H+ + Cl- | cytosol | 2.5.1.18 | abs:AZOBR_p1130155 | -
rxn04896_c: Chloroacetyl-Chloride:Glutathione S-Chloroacetyltransferase | Chloroacetyl chloride + GSH ⇌ S-(2-Chloroacetyl)glutathione + H+ + Cl- | cytosol | 2.5.1.18 | abs:AZOBR_p1130155 | -
rxn04832_c: 1-Nitro-5-Hydroxy-6-Glutathionyl-5,6-Dihydronaphthalene Glutathione-Lyase (Epoxide-Forming) | 1-Nitronaphthalene-5,6-oxide + GSH ⇌ 1-Nitro-5-hydroxy-6-glutathionyl-5,6-dihydronaphthalene | cytosol | 2.5.1.18 | abs:AZOBR_p1130155 | -
rxn04830_c: 1-Nitro-7-Hydroxy-8-Glutathionyl-7,8-Dihydronaphthalene Glutathione-Lyase (Epoxide-Forming) | 1-Nitronaphthalene-7,8-oxide + GSH ⇌ 1-Nitro-7-hydroxy-8-glutathionyl-7,8-dihydronaphthalene | cytosol | 2.5.1.18 | abs:AZOBR_p1130155 | -
rxn04873_c: 2,3-Dihydro-2-S-Glutathionyl-3-Hydroxy Bromobenzene Glutathione-Lyase (Epoxide-Forming) | Bromobenzene-2,3-oxide + GSH ⇌ 2,3-Dihydro-2-S-glutathionyl-3-hydroxy bromobenzene | cytosol | 2.5.1.18 | abs:AZOBR_p1130155 | -
rxn15652_c: 7,8-dihydro-7-hydroxy-8-S-glutathionyl-benzo[a]pyrene hydrolase | Benzo[a]pyrene-cis-7,8-dihydrodiol + GSH ⇌ H2O + 7,8-Dihydro-7-hydroxy-8-S-glutathionyl-benzo[a]pyrene | cytosol | 2.5.1.18 | abs:AZOBR_p1130155 | -
rxn04811_c: (1S)-Hydroxy-(2S)-Glutathionyl-1,2-Dihydronaphthalene Glutathione-Lyase (Epoxide-Forming) | (1S,2R)-Naphthalene epoxide + GSH ⇌ (1S)-Hydroxy-(2S)-glutathionyl-1,2-dihydronaphthalene | cytosol | 2.5.1.18 | abs:AZOBR_p1130155 | -
rxn04894_c: S-(2,2-Dichloro-1-Hydroxy)Ethyl-Glutathione 2,2-Dichloroacetaldehyde-Lyase (Glutathione-Forming) | 2,2-Dichloroacetaldehyde + GSH ⇌ S-(2,2-Dichloro-1-hydroxy)ethyl glutathione | cytosol | 2.5.1.18 | abs:AZOBR_p1130155 | -
rxn04886_c: 4,5-Dihydro-4-Hydroxy-5-S-Glutathionyl-Benzo[A]Pyrene Glutathione-Lyase (Epoxide-Forming) | Benzo[a]pyrene-4,5-oxide + GSH ⇌ 4,5-Dihydro-4-hydroxy-5-S-glutathionyl-benzo[a]pyrene | cytosol | 2.5.1.18 | abs:AZOBR_p1130155 | -
rxn31883_c: 2-Bromoacetaldehyde:Glutathione S-(Formylmethyl)Transferase | 2-Bromoacetaldehyde + GSH ⇌ HBr + S-(Formylmethyl)glutathione + H+ | cytosol | 2.5.1.18 | abs:AZOBR_p1130155 | -
rxn32152_c: 1,2-Dibromoethane:Glutathione Ethylenetransferase | 1,2-Dibromoethane + GSH ⇌ Glutathione episulfonium ion + H+ + 2 HBr | cytosol | 2.5.1.18 | abs:AZOBR_p1130155 | -
rxn04810_c: (1R)-Glutathionyl-(2R)-Hydroxy-1,2-Dihydronaphthalene Glutathione-Lyase (Epoxide-Forming) | GSH + (1S,2R)-Naphthalene epoxide ⇌ (1R)-Glutathionyl-(2R)-hydroxy-1,2-dihydronaphthalene | cytosol | 2.5.1.18 | abs:AZOBR_p1130155 | -
rxn04872_c: 3,4-Dihydro-3-Hydroxy-4-S-Glutathionyl Bromobenzene Glutathione-Lyase (Epoxide-Forming) | Bromobenzene-3,4-oxide + GSH ⇌ 3,4-Dihydro-3-hydroxy-4-S-glutathionyl bromobenzene | cytosol | 2.5.1.18 | abs:AZOBR_p1130155 | -
rxn04833_c: 1-Nitro-5-Glutathionyl-6-Hydroxy-5,6-Dihydronaphthalene Glutathione-Lyase (Epoxide-Forming) | GSH + 1-Nitronaphthalene-5,6-oxide ⇌ 1-Nitro-5-glutathionyl-6-hydroxy-5,6-dihydronaphthalene | cytosol | 2.5.1.18 | abs:AZOBR_p1130155 | -
rxn04809_c: (1R)-Hydroxy-(2R)-Glutathionyl-1,2-Dihydronaphthalene Glutathione-Lyase (Epoxide-Forming) | (1R,2S)-Naphthalene epoxide + GSH ⇌ (1R)-Hydroxy-(2R)-glutathionyl-1,2-dihydronaphthalene | cytosol | 2.5.1.18 | abs:AZOBR_p1130155 | -
rxn04831_c: 1-Nitro-7-Glutathionyl-8-Hydroxy-7,8-Dihydronaphthalene Glutathione-Lyase (Epoxide-Forming) | GSH + 1-Nitronaphthalene-7,8-oxide ⇌ 1-Nitro-7-glutathionyl-8-hydroxy-7,8-dihydronaphthalene | cytosol | 2.5.1.18 | abs:AZOBR_p1130155 | -
rxn32682_c: Trichloroethanol:NAD+ oxidoreductase | Chloral hydrate + NADH + H+ ⇌ Trichloroethanol + H2O + NAD | cytosol | 1.1.1.1 | gvg:HMPREF0421_20841 | -

Genes: abs:AZOBR_p1130155, gvg:HMPREF0421_20841